Cardiolipin Biosynthesis CL(10:0/13:0/a-13:0/i-18:0) (SMP0599052)

Organism: Rattus norvegicus
Category: Metabolite Pathway / Metabolic
Propagated by homology from SMP0177192

Summary:
Cardiolipin (CL) is an important component of the inner mitochondrial membrane where it constitutes about 20% of the total lipid composition. It is essential for the optimal function of numerous enzymes that are involved in mitochondrial energy metabolism (Wikipedia). Cardiolipin biosynthesis occurs mainly in the mitochondria, but there also exists an alternative synthesis route for CDP-diacylglycerol that takes place in the endoplasmic reticulum. This second route may supplement this pathway. All membrane-localized enzymes are coloured dark green in the image. First, dihydroxyacetone phosphate (or glycerone phosphate) from glycolysis is used by the cytosolic enzyme glycerol-3-phosphate dehydrogenase [NAD(+)] to synthesize sn-glycerol 3-phosphate. Second, the mitochondrial outer membrane enzyme glycerol-3-phosphate acyltransferase esterifies an acyl-group to the sn-1 position of sn-glycerol 3-phosphate to form 1-acyl-sn-glycerol 3-phosphate (lysophosphatidic acid or LPA). Third, the enzyme 1-acyl-sn-glycerol-3-phosphate acyltransferase converts LPA into phosphatidic acid (PA or 1,2-diacyl-sn-glycerol 3-phosphate) by esterifying an acyl-group to the sn-2 position of the glycerol backbone. PA is then transferred to the inner mitochondrial membrane to continue cardiolipin synthesis. Fourth, magnesium-dependent phosphatidate cytidylyltransferase catalyzes the conversion of PA into CDP-diacylglycerol. Fifth, CDP-diacylglycerol--glycerol-3-phosphate 3-phosphatidyltransferase synthesizes phosphatidylglycerophosphate (PGP). Sixth, phosphatidylglycerophosphatase and protein-tyrosine phosphatase dephosphorylates PGP to form phosphatidylglycerol (PG). Last, cardiolipin synthase catalyzes the synthesis of cardiolipin by transferring a phosphatidyl group from a second CDP-diacylglycerol to PG. It requires a divalent metal cation cofactor.

References:
PMID 15057822, PMID 22673903, PMID 15489334, PMID 15632090